LNT-DEGRADATION in an organism or community that the file does not name
Subsystem of GCA_002925905.1 (dienerlab/2026_strain_course), a genome-scale metabolic model of an organism or community that the file does not name. It holds 13 reactions and 26 genes.

1. ATP phosphohydrolase (disaccharide-importing), EC 7.5.2.2
   H2O [cytosol] + ATP [cytosol] + LACT [extracellular space] → Phosphate [cytosol] + H+ [cytosol] + ADP [cytosol] + LACT [cytosol]
   Genes: PRDB01000001_1_1299 or PRDB01000001_1_167 or PRDB01000001_1_532 or PRDB01000001_1_770 or PRDB01000001_1_789 or PRDB01000002_1_342 or PRDB01000003_1_26 or PRDB01000004_1_438 or PRDB01000007_1_65 or PRDB01000010_1_123 or PRDB01000011_1_78 or PRDB01000015_1_107 or PRDB01000017_1_4

2. Lactose galactohydrolase, EC 3.2.1.108
   H2O + LACT → D-Glucose + Galactose  (cytosol)
   Genes: PRDB01000001_1_701 or PRDB01000004_1_133 or PRDB01000006_1_193 or PRDB01000006_1_81 or PRDB01000009_1_213 or PRDB01000010_1_128 or PRDB01000010_1_220 or PRDB01000014_1_121 or PRDB01000015_1_116 or PRDB01000015_1_14 or PRDB01000020_1_134 or PRDB01000031_1_80

3. Lactose galactohydrolase, EC 3.2.1.108
   H2O + LACT → Galactose + ALPHA-D-GLUCOSE  (cytosol)
   Genes: PRDB01000001_1_701 or PRDB01000004_1_133 or PRDB01000006_1_193 or PRDB01000006_1_81 or PRDB01000009_1_213 or PRDB01000010_1_128 or PRDB01000010_1_220 or PRDB01000014_1_121 or PRDB01000015_1_116 or PRDB01000015_1_14 or PRDB01000020_1_134 or PRDB01000031_1_80

4. Lactose galactohydrolase, EC 3.2.1.108
   H2O + LACT → beta D-Galactose + ALPHA-D-GLUCOSE  (cytosol)
   Genes: PRDB01000001_1_701 or PRDB01000004_1_133 or PRDB01000006_1_193 or PRDB01000010_1_128 or PRDB01000031_1_80

5. Lactase, EC 3.2.1.108
   H2O + LACT → beta-D-Glucose + beta D-Galactose  (cytosol)
   Genes: PRDB01000001_1_701 or PRDB01000004_1_133 or PRDB01000006_1_193 or PRDB01000010_1_128 or PRDB01000031_1_80

6. ATP phosphohydrolase (disaccharide-importing), EC 7.5.2.1
   H2O [cytosol] + ATP [cytosol] + Amylotriose [extracellular space] → Phosphate [cytosol] + H+ [cytosol] + ADP [cytosol] + Amylotriose [cytosol]
   Genes: PRDB01000001_1_1299 or PRDB01000001_1_167 or PRDB01000001_1_532 or PRDB01000001_1_770 or PRDB01000001_1_789 or PRDB01000002_1_342 or PRDB01000003_1_26 or PRDB01000004_1_438 or PRDB01000007_1_65 or PRDB01000010_1_123 or PRDB01000011_1_78 or PRDB01000014_1_172 or PRDB01000015_1_107 or PRDB01000017_1_4

7. ATP phosphohydrolase (disaccharide-importing), EC 7.5.2.2
   H2O [cytosol] + ATP [cytosol] + Maltoheptaose [extracellular space] → Phosphate [cytosol] + H+ [cytosol] + ADP [cytosol] + Maltoheptaose [cytosol]
   Genes: PRDB01000001_1_1299 or PRDB01000001_1_167 or PRDB01000001_1_532 or PRDB01000001_1_770 or PRDB01000001_1_789 or PRDB01000002_1_342 or PRDB01000003_1_26 or PRDB01000004_1_438 or PRDB01000007_1_65 or PRDB01000010_1_123 or PRDB01000015_1_107 or PRDB01000017_1_4

8. ATP phosphohydrolase (disaccharide-importing), EC 7.5.2.2
   H2O [cytosol] + ATP [cytosol] + TRHL [extracellular space] → Phosphate [cytosol] + H+ [cytosol] + TRHL [cytosol] + ADP [cytosol]
   Genes: PRDB01000001_1_1299 or PRDB01000001_1_167 or PRDB01000001_1_532 or PRDB01000001_1_770 or PRDB01000001_1_789 or PRDB01000002_1_342 or PRDB01000003_1_26 or PRDB01000004_1_438 or PRDB01000007_1_65 or PRDB01000010_1_123 or PRDB01000011_1_78 or PRDB01000015_1_107 or PRDB01000017_1_4

9. ATP phosphohydrolase (disaccharide-importing), EC 7.5.2.2
   H2O [cytosol] + ATP [cytosol] + Stachyose [extracellular space] → Phosphate [cytosol] + H+ [cytosol] + ADP [cytosol] + Stachyose [cytosol]
   Genes: PRDB01000001_1_1299 or PRDB01000001_1_167 or PRDB01000001_1_532 or PRDB01000001_1_770 or PRDB01000001_1_789 or PRDB01000002_1_342 or PRDB01000003_1_26 or PRDB01000004_1_438 or PRDB01000007_1_65 or PRDB01000010_1_123 or PRDB01000015_1_107 or PRDB01000017_1_4

10. ATP phosphohydrolase (lbeta-lactose importing), EC 7.5.2.2
   H2O [cytosol] + ATP [cytosol] + beta-Lactose [extracellular space] → Phosphate [cytosol] + H+ [cytosol] + ADP [cytosol] + beta-Lactose [cytosol]
   Genes: PRDB01000001_1_1299 or PRDB01000001_1_167 or PRDB01000001_1_532 or PRDB01000001_1_770 or PRDB01000001_1_789 or PRDB01000002_1_342 or PRDB01000003_1_26 or PRDB01000004_1_438 or PRDB01000007_1_65 or PRDB01000010_1_123 or PRDB01000015_1_107 or PRDB01000017_1_4

11. Lactose galactohydrolase, EC 3.2.1.108
   H2O + beta-Lactose → beta-D-Glucose + beta D-Galactose  (cytosol)
   Genes: PRDB01000001_1_701 or PRDB01000004_1_133 or PRDB01000006_1_193 or PRDB01000010_1_128 or PRDB01000031_1_80

12. Lactose galactohydrolase, EC 3.2.1.108
   H2O + beta-Lactose → D-Glucose + Galactose  (cytosol)
   Genes: PRDB01000001_1_701 or PRDB01000004_1_133 or PRDB01000006_1_193 or PRDB01000010_1_128 or PRDB01000031_1_80

13. Lacto-N-biose ABC transporter, EC 7.5.2.2
   H2O [cytosol] + ATP [cytosol] + Lacto-N-biose [extracellular space] → Phosphate [cytosol] + H+ [cytosol] + ADP [cytosol] + Lacto-N-biose [cytosol]
   Genes: PRDB01000001_1_1299 or PRDB01000001_1_167 or PRDB01000001_1_532 or PRDB01000001_1_770 or PRDB01000001_1_789 or PRDB01000002_1_342 or PRDB01000003_1_26 or PRDB01000004_1_438 or PRDB01000007_1_65 or PRDB01000010_1_123 or PRDB01000015_1_107 or PRDB01000017_1_4

Genes: PRDB01000001_1_701, PRDB01000004_1_133, PRDB01000006_1_193, PRDB01000006_1_81, PRDB01000009_1_213, PRDB01000010_1_128, PRDB01000010_1_220, PRDB01000014_1_121, PRDB01000015_1_116, PRDB01000015_1_14, PRDB01000020_1_134, PRDB01000031_1_80, PRDB01000001_1_1299, PRDB01000001_1_167, PRDB01000001_1_532, PRDB01000001_1_770, PRDB01000001_1_789, PRDB01000002_1_342, PRDB01000003_1_26, PRDB01000004_1_438, PRDB01000007_1_65, PRDB01000010_1_123, PRDB01000011_1_78, PRDB01000015_1_107, PRDB01000017_1_4, PRDB01000014_1_172